One subsystem of GCF_042849295.1 (pascalaldo/bigg_models_data), a genome-scale metabolic model of an organism or community that the file does not name: 9 reactions and 7 genes.
The model file names no subsystems; reactions are grouped by the subsystem or pathway that their identifiers have in BiGG, VMH, KEGG or MetaCyc, so a group may be only a fragment of its pathway.

1. CELBt2
   Cellobiose [extracellular space] + H+ [extracellular space] => Cellobiose [cytosol] + H+ [cytosol]
   Genes: CLOINNGCF_042849295_08880

2. GALt2_3
   Beta D-Galactose [extracellular space] + H+ [extracellular space] => Beta D-Galactose [cytosol] + H+ [cytosol]
   Genes: CLOINNGCF_042849295_08880

3. GLCAt2
   Alpha D-glucose [extracellular space] + H+ [extracellular space] => Alpha D-glucose [cytosol] + H+ [cytosol]
   Genes: CLOINNGCF_042849295_08880

4. MALt3r
   H+ [extracellular space] + L-Malate [cytosol] => H+ [cytosol] + L-Malate [extracellular space]
   Genes: CLOINNGCF_042849295_13815 or CLOINNGCF_042849295_13875

5. NAt6
   H+ [extracellular space] + Sodium [extracellular space] => H+ [cytosol] + Sodium [cytosol]
   Genes: CLOINNGCF_042849295_14050

6. D sorbitol transport in via proton symport
   H+ [extracellular space] + D-Sorbitol [extracellular space] => H+ [cytosol] + D-Sorbitol [cytosol]
   Genes: CLOINNGCF_042849295_08880

7. XANt3
   Uracil [extracellular space] + Xanthine [extracellular space] => Uracil [cytosol] + Xanthine [cytosol]
   Genes: CLOINNGCF_042849295_19160

8. Major Facilitator(MFS) TCDB:2.A.18.6.3
   L-Aspartate [extracellular space] + Sodium [extracellular space] => L-Aspartate [cytosol] + Sodium [cytosol]
   Genes: CLOINNGCF_042849295_16995

9. Major Facilitator(MFS) TCDB:2.A.1.14.6
   Sodium [extracellular space] + Phosphate [extracellular space] => Sodium [cytosol] + Phosphate [cytosol]
   Genes: CLOINNGCF_042849295_07695

Subsystem: Secondary transporters